34073.0 (lanl/friendlyNets): Pyrimidine metabolism
Organism: Variovorax paradoxus
48 reactions and 49 genes.
The model file names no subsystems; reactions are grouped by the subsystem or pathway that their identifiers have in BiGG, VMH, KEGG or MetaCyc, so a group may be only a fragment of its pathway.

reaction | equation | compartment | EC | gene rule | PMID
rxn00364_c0: ATP:CMP phosphotransferase | CMP + ATP + H+ <-> CDP + ADP | cytosol | 2.7.4.14, 2.7.4.25 | UKI10537.1 | -
rxn06076_c0: 2'-Deoxycytidine diphosphate:oxidized-thioredoxin 2'-oxidoreductase | CDP + trdrd -> H2O + dCDP + trdox | cytosol | 1.17.4.1 | UKI09680.1 or UKI09681.1 | -
rxn01673_c0: ATP:dCDP phosphotransferase | dCDP + ATP <-> dCTP + ADP | cytosol | 2.7.4.6 | UKI05327.1 | -
rxn01672_c0: dCTP aminohydrolase | H2O + H+ + dCTP -> NH3 + dUTP | cytosol | 3.5.4.13 | UKI07833.1 | -
rxn01678_c0: ATP:dUDP phosphotransferase | dUDP + ATP <-> dUTP + ADP | cytosol | 2.7.4.6 | UKI05327.1 | -
rxn01519_c0: dUTP nucleotidohydrolase | H2O + dUTP -> PPi + 2 H+ + dUMP | cytosol | 3.6.1.19, 3.6.1.23 | UKI05809.1 | -
rxn01517_c0: ATP:dUMP phosphotransferase | dUMP + ATP + H+ <-> ADP + dUDP | cytosol | 2.7.4.4, 2.7.4.9 | UKI04903.1 | -
rxn01521_c0: 2'-Deoxyuridine 5'-monophosphate phosphohydrolase | H2O + dUMP -> Deoxyuridine + Phosphate | cytosol | 3.1.3.5 | UKI05904.1 or UKI09838.1 or UKI10581.1 or UKI05904.1 or UKI05229.1 | -
rxn01520_c0: 5,10-Methylenetetrahydrofolate:dUMP C-methyltransferase | 5-10-Methylenetetrahydrofolate + dUMP -> dTMP + Dihydrofolate | cytosol | 2.1.1.45 | UKI06056.1 | -
rxn01145_c0: Thymidylate 5'-phosphohydrolase | dTMP + H2O -> Phosphate + Thymidine | cytosol | 3.1.3.35, 3.1.3.5 | UKI05229.1 or UKI09838.1 or UKI10581.1 or UKI05904.1 | -
rxn01146_c0: thymidine:phosphate deoxy-alpha-D-ribosyltransferase | Thymidine + Phosphate <-> Thymine + deoxyribose-1-phosphate | cytosol | 2.4.2.2, 2.4.2.4 | UKI07444.1 | -
rxn01513_c0: ATP:dTMP phosphotransferase | ATP + H+ + dTMP <-> ADP + dTDP | cytosol | 2.7.4.12, 2.7.4.13, 2.7.4.9 | UKI04903.1 | -
rxn01512_c0: ATP:dTDP phosphotransferase | ATP + dTDP <-> ADP + TTP | cytosol | 2.7.4.6 | UKI05327.1 | -
rxn01219_c0: ATP:dCMP phosphotransferase | dCMP + ATP + H+ <-> ADP + dCDP | cytosol | 2.7.4.14, 2.7.4.25 | UKI10537.1 | -
rxn05289_c0: NADPH:oxidized-thioredoxin oxidoreductase | NADPH + H+ + trdox <-> NADP + trdrd | cytosol | 1.6.4.5, 1.8.1.9 | UKI10092.1 or UKI05232.1 or UKI05126.1 or UKI08520.1 | -
rxn06075_c0: 2'-Deoxyuridine 5'-diphosphate:oxidized-thioredoxin 2'-oxidoreductase | UDP + trdrd -> H2O + dUDP + trdox | cytosol | 1.17.4.1 | UKI09680.1 or UKI09681.1 | -
rxn00409_c0: ATP:CDP phosphotransferase | ATP + CDP <-> ADP + CTP | cytosol | 2.7.4.6 | UKI05327.1 | -
rxn00407_c0: CTP aminohydrolase | H2O + CTP + H+ -> NH3 + UTP | cytosol | 3.5.4.13 | UKI07833.1 | -
rxn00412_c0: UTP:L-glutamine amido-ligase (ADP-forming) | H2O + ATP + L-Glutamine + UTP -> ADP + Phosphate + L-Glutamate + CTP + 2 H+ | cytosol | 6.3.4.2 | UKI05812.1 | -
rxn00410_c0: UTP:ammonia ligase(ADP-forming) | ATP + NH3 + UTP -> ADP + Phosphate + CTP + 2 H+ | cytosol | 6.3.4.2 | UKI05812.1 | -
rxn00117_c0: ATP:UDP phosphotransferase | ATP + UDP <-> ADP + UTP | cytosol | 2.7.4.6 | UKI05327.1 | -
rxn00107_c0: ATP:2'-deoxy-5-hydroxymethylcytidine-5'-diphosphate phosphotransferase | 2'-Deoxy-5-hydroxymethylcytidine-5'-diphosphate + ATP -> 2'-Deoxy-5-hydroxymethylcytidine-5'-triphosphate + ADP | cytosol | 2.7.4.6 | UKI05327.1 | -
rxn01218_c0: 2'-Deoxycytidine 5'-monophosphate phosphohydrolase | H2O + dCMP -> Deoxycytidine + Phosphate | cytosol | 3.1.3.-, 3.1.3.5 | UKI05229.1 or UKI09838.1 or UKI10581.1 or UKI05904.1 | -
rxn00717_c0: Cytosine aminohydrolase | Cytosine + H2O + H+ -> Uracil + NH3 | cytosol | 3.5.4.1 | UKI11521.1 or UKI09597.1 or UKI06999.1 or UKI07467.1 | -
rxn00719_c0: 5,6-Dihydrouracil:NAD+ oxidoreductase | Hydrouracil + NAD <-> NADH + H+ + Uracil | cytosol | 1.3.1.1 | UKI06546.1 or UKI06545.1 | -
rxn00711_c0: UMP:diphosphate phospho-alpha-D-ribosyltransferase | Uracil + PRPP -> PPi + H+ + UMP | cytosol | 2.4.2.9 | UKI06825.1 and UKI11531.1 | -
rxn00708_c0: Uridine 5'-monophosphate phosphohydrolase | H2O + UMP -> Uridine + Phosphate | cytosol | 3.1.3.5 | UKI05229.1 or UKI09838.1 or UKI10581.1 or UKI05904.1 | -
rxn00119_c0: ATP:UMP phosphotransferase | ATP + H+ + UMP <-> ADP + UDP | cytosol | 2.7.4.14, 2.7.4.22, 2.7.4.4 | UKI11471.1 | -
rxn16776_c0: uracil,FMNH2:oxygen oxidoreductase (uracil hydroxylating, ring-opening) | O2 + Uracil + FMNH2 -> FMN + (2Z)-3-(carbamoylamino)prop-2-eneperoxoic acid | cytosol | 1.14.99.46 | UKI07105.1 | -
rxn16794_c0: (Z)-3-ureidoacrylate-peracid amidohydrolase | (2Z)-3-(carbamoylamino)prop-2-eneperoxoic acid + H2O <-> (2Z)-3-aminoprop-2-eneperoxoic acid + H+ + Carbamate | cytosol | 3.5.1.-, 3.5.1.110 | UKI11975.1 | -
rxn16826_c0: Ureidoacrylate amidohydrolase | (2Z)-3-(carbamoylamino)prop-2-enoate + H2O <-> (2Z)-3-aminoprop-2-enoate + H+ + Carbamate | cytosol | 3.5.1.110 | UKI11975.1 | -
rxn16828_c0: R09982 | (2Z)-3-aminoprop-2-enoate -> (2Z)-3-aminoprop-2-eneperoxoic acid | cytosol | - | UKI07106.1 | -
rxn16829_c0: R09983 | H2O + H+ + (2Z)-3-aminoprop-2-enoate -> NH3 + 3-Oxopropanoate | cytosol | 3.5.1.- | UKI07107.1 | -
rxn16149_c0: 3-hydroxypropionate:NADP+ oxidoreductase | Hydracrylic acid + NADP <-> NADPH + H+ + 3-Oxopropanoate | cytosol | 1.1.1.-, 1.1.1.298 | UKI07108.1 | -
rxn01465_c0: (S)-Dihydroorotate amidohydrolase | H2O + S-Dihydroorotate <-> N-Carbamoyl-L-aspartate + H+ | cytosol | 3.5.2.3 | UKI06823.1 or UKI11720.1 or UKI09570.1 | -
rxn02762_c0: 2',3'-Cyclic CMP 3'-nucleotidohydrolase | 2',3'-Cyclic CMP + H2O -> 3'-CMP + H+ | cytosol | 3.1.4.16 | UKI06344.1 | -
rxn00363_c0: Cytidine-5'-monophosphate phosphohydrolase | H2O + CMP -> Cytidine + Phosphate | cytosol | 3.1.3.5, 3.1.3.91 | UKI05904.1 or UKI09838.1 or UKI10581.1 or UKI05229.1 | -
rxn02522_c0: 2',3'-Cyclic UMP 3'-nucleotidohydrolase | 2',3'-Cyclic UMP + H2O -> 3'-UMP + H+ | cytosol | 3.1.4.16 | UKI06344.1 | -
rxn01025_c0: 5-Methylcytosine aminohydrolase | 5-Methylcytosine + H2O + H+ -> NH3 + Thymine | cytosol | 3.5.4.1 | UKI11521.1 or UKI09597.1 or UKI06999.1 or UKI07467.1 | -
rxn00414_c0: hydrogen-carbonate:L-glutamine amido-ligase (ADP-forming, carbamate-phosphorylating) | H2O + 2 ATP + L-Glutamine + H2CO3 -> 2 ADP + Phosphate + L-Glutamate + 2 H+ + Carbamoylphosphate | cytosol | 6.3.5.5 | UKI11485.1 and UKI11484.1 | -
rxn01018_c0: Carbamoyl-phosphate:L-aspartate carbamoyltransferase | L-Aspartate + Carbamoylphosphate -> Phosphate + H+ + N-Carbamoyl-L-aspartate | cytosol | 2.1.3.2 | UKI06824.1 or UKI11261.1 | -
rxn01361_c0: (S)-dihydroorotate:NAD+ oxidoreductase | NAD + S-Dihydroorotate <-> NADH + H+ + Orotate | cytosol | 1.3.1.14, 1.3.3.2 | UKI11721.1 | -
rxn01362_c0: Orotidine-5'-phosphate:diphosphate phospho-alpha-D-ribosyl-transferase | PRPP + Orotate -> PPi + H+ + Orotidylic acid | cytosol | 2.4.2.10 | UKI11718.1 or UKI09035.1 | -
rxn00710_c0: orotidine-5'-phosphate carboxy-lyase (UMP-forming) | Orotidylic acid + H+ -> UMP + CO2 | cytosol | 4.1.1.23 | UKI07410.1 | -
rxn01626_c0: 5,6-Dihydrouracil amidohydrolase | H2O + Hydrouracil -> H+ + 3-Ureidopropanoate | cytosol | 3.5.2.2 | UKI06548.1 or UKI07878.1 | -
rxn00654_c0: N-Carbamoyl-beta-alanine amidohydrolase | 3-Ureidopropanoate + H2O + 2 H+ -> NH3 + beta-Alanine + CO2 | cytosol | 3.5.1.6 | UKI11949.1 or UKI11877.1 or UKI05252.1 | -
rxn02190_c0: 5,6-Dihydrothymine amidohydrolase | Dihydrothymine + H2O -> H+ + 3-Ureidoisobutyrate | cytosol | 3.5.2.2 | UKI06548.1 or UKI07878.1 | -
rxn03188_c0: 3-Ureidoisobutyrate amidohydrolase | 3-Ureidoisobutyrate + H2O + 2 H+ -> 3-Aminoisobutanoate + CO2 + NH3 | cytosol | 3.5.1.6 | UKI11949.1 or UKI11877.1 or UKI05252.1 | -